A KEGG organism pathway
Organism: Bacteroides xylanisolvens (Prokaryotes > Bacteria > Bacteroidota > Bacteroides)
Genes are placed on KEGG's reference pathway by orthology. The organism may not use every step.

Reaction sequence 1:
1. IMP => Xanthosine 5'-phosphate. IMP + NAD+ + H2O <=> Xanthosine 5'-phosphate + NADH + H+ (R01130, EC 1.1.1.205). Catalysed by IMP dehydrogenase: BXY_47350.
2. Xanthosine 5'-phosphate => GMP. ATP + Xanthosine 5'-phosphate + Ammonia <=> AMP + Diphosphate + GMP (R01230, EC 6.3.5.2). Catalysed by GMP synthase (glutamine-hydrolysing): BXY_09550, BXY_33490. Alternatively: ATP + Xanthosine 5'-phosphate + L-Glutamine + H2O <=> AMP + Diphosphate + GMP + L-Glutamate (R01231, EC 6.3.5.2). Catalysed by GMP synthase (glutamine-hydrolysing): BXY_09550, BXY_33490.
3. GMP <=> GDP. ATP + GMP <=> ADP + GDP (R00332, EC 2.7.4.8). Catalysed by guanylate kinase: BXY_13520.
4. GDP <=> GTP. ATP + GDP <=> ADP + GTP (R00330, EC 2.7.4.6). Catalysed by nucleoside-diphosphate kinase: BXY_30360.

Reaction sequence 2:
1. IMP => N6-(1,2-Dicarboxyethyl)-AMP. GTP + IMP + L-Aspartate <=> GDP + Orthophosphate + N6-(1,2-Dicarboxyethyl)-AMP (R01135, EC 6.3.4.4). Catalysed by adenylosuccinate synthase: BXY_14900.
2. N6-(1,2-Dicarboxyethyl)-AMP => AMP. N6-(1,2-Dicarboxyethyl)-AMP <=> Fumarate + AMP (R01083, EC 4.3.2.2). Catalysed by adenylosuccinate lyase: BXY_47530.
3. AMP <=> ADP. ATP + AMP <=> 2 ADP (R00127, EC 2.7.4.3). Catalysed by adenylate kinase: BXY_35230.
4. ADP <=> ATP. ATP + NDP <=> ADP + Nucleoside triphosphate (R00331, EC 2.7.4.6). Catalysed by nucleoside-diphosphate kinase: BXY_30360.

Reaction sequence 3 (genes listed for only part of it):
1. ADP => dADP. Reaction R02017. No gene is listed for this step.
2. dADP <=> dATP. ATP + dADP <=> ADP + dATP (R01137, EC 2.7.4.6). Catalysed by nucleoside-diphosphate kinase: BXY_30360.
3. New starting compound: GDP => dGDP. Reaction R02019. No gene is listed for this step.
4. dGDP <=> dGTP. ATP + dGDP <=> ADP + dGTP (R01857, EC 2.7.4.6). Catalysed by nucleoside-diphosphate kinase: BXY_30360.
5. New starting compound: CDP => dCDP. Reaction R02024. No gene is listed for this step.
6. dCDP <=> dCTP. ATP + dCDP <=> ADP + dCTP (R02326, EC 2.7.4.6). Catalysed by nucleoside-diphosphate kinase: BXY_30360.
7. New starting compound: UDP <=> dUDP. Reaction R02018. No gene is listed for this step.
8. dUDP <=> dUTP. ATP + dUDP <=> ADP + dUTP (R02331, EC 2.7.4.6). Catalysed by nucleoside-diphosphate kinase: BXY_30360.

Reaction sequence 4 (genes listed for only part of it):
1. UDP <=> dUDP. Reaction R02018. No gene is listed for this step.
2. dUDP <=> dUTP. Reaction R02331 (BXY_30360), as in step 8 of reaction sequence 3.
3. dUTP => dUMP. dUTP + H2O <=> dUMP + Diphosphate (R02100, EC 3.6.1.23). Catalysed by dUTP diphosphatase: BXY_27920.
4. dUMP => dTMP. dUMP + 5,10-Methylenetetrahydrofolate <=> Dihydrofolate + dTMP (R02101, EC 2.1.1.45). Catalysed by thymidylate synthase: BXY_12570.
5. dTMP => dTDP. Reaction R02094. No gene is listed for this step.
6. dTDP <=> dTTP. ATP + dTDP <=> ADP + dTTP (R02093, EC 2.7.4.6). Catalysed by nucleoside-diphosphate kinase: BXY_30360.

Reaction sequence 5 (genes listed for only part of it):
1. AMP => IMP. Reaction R00181. No gene is listed for this step.
2. IMP => Inosine. IMP + H2O <=> Inosine + Orthophosphate (R01126, EC 3.1.3.5). Catalysed by 5'-nucleotidase: BXY_06030, BXY_17330; 5'/3'-nucleotidase: BXY_31270.
3. From the substrate of step 1: AMP => Adenosine. AMP + H2O <=> Adenosine + Orthophosphate (R00183, EC 3.1.3.5). Catalysed by 5'-nucleotidase: BXY_06030, BXY_17330; 5'/3'-nucleotidase: BXY_31270.
4. Adenosine => Inosine. Adenosine + H2O <=> Inosine + Ammonia (R01560, EC 3.5.4.4). Catalysed by purine-nucleoside/S-methyl-5'-thioadenosine phosphorylase / adenosine deaminase: BXY_35250.
5. Inosine <=> Hypoxanthine. Inosine + Orthophosphate <=> Hypoxanthine + alpha-D-Ribose 1-phosphate (R01863, EC 2.4.2.1). Catalysed by purine-nucleoside phosphorylase: BXY_17750; purine-nucleoside/S-methyl-5'-thioadenosine phosphorylase / adenosine deaminase: BXY_35250.
6. Hypoxanthine => Xanthine. Reaction R01768 or R01769. No gene is listed for this step.
7. Xanthine => Urate. Reaction R02103 or R02107. No gene is listed for this step.

Reaction sequence 6 (genes listed for only part of it):
1. UMP <=> UDP. ATP + UMP <=> ADP + UDP (R00158, EC 2.7.4.22). Catalysed by uridylate kinase: BXY_10660.
2. UDP <=> UTP. ATP + UDP <=> ADP + UTP (R00156, EC 2.7.4.6). Catalysed by nucleoside-diphosphate kinase: BXY_30360.
3. UTP => CTP. Reaction R00571 or R00573. No gene is listed for this step.
4. CTP <=> CDP. ATP + CDP <=> ADP + CTP (R00570, EC 2.7.4.6). Catalysed by nucleoside-diphosphate kinase: BXY_30360.

Reaction sequence 7 (genes listed for only part of it):
1. GMP => Guanosine. GMP + H2O <=> Guanosine + Orthophosphate (R01227, EC 3.1.3.5). Catalysed by 5'-nucleotidase: BXY_06030, BXY_17330; 5'/3'-nucleotidase: BXY_31270.
2. Guanosine <=> Guanine. Guanosine + Orthophosphate <=> Guanine + alpha-D-Ribose 1-phosphate (R02147, EC 2.4.2.1). Catalysed by purine-nucleoside phosphorylase: BXY_17750; purine-nucleoside/S-methyl-5'-thioadenosine phosphorylase / adenosine deaminase: BXY_35250.
3. Guanine => Xanthine. Guanine + H2O <=> Xanthine + Ammonia (R01676, EC 3.5.4.3). Catalysed by guanine deaminase: BXY_15290.
4. Xanthine => Urate. Reaction R02103 or R02107. No gene is listed for this step.

Further reactions:
* AMP => Adenine. AMP + H2O <=> Adenine + D-Ribose 5-phosphate (R00182, EC 3.2.2.4). Catalysed by AMP nucleosidase: BXY_04800.
* Adenine <=> AMP. AMP + Diphosphate <=> Adenine + 5-Phospho-alpha-D-ribose 1-diphosphate (R00190, EC 2.4.2.7). Catalysed by adenine phosphoribosyltransferase: BXY_23990.
* Hypoxanthine => IMP. IMP + Diphosphate <=> Hypoxanthine + 5-Phospho-alpha-D-ribose 1-diphosphate (R01132, EC 2.4.2.8). Catalysed by hypoxanthine phosphoribosyltransferase: BXY_35220.
* dGTP => Deoxyguanosine. dGTP + H2O <=> Deoxyguanosine + Triphosphate (R01856, EC 3.1.5.1). Catalysed by dGTPase: BXY_27820.
* dGMP => Deoxyguanosine. dGMP + H2O <=> Deoxyguanosine + Orthophosphate (R01968, EC 3.1.3.5). Catalysed by 5'-nucleotidase: BXY_06030, BXY_17330; 5'/3'-nucleotidase: BXY_31270.
* Deoxyguanosine <=> Guanine. Deoxyguanosine + Orthophosphate <=> Guanine + 2-Deoxy-D-ribose 1-phosphate (R01969, EC 2.4.2.1). Catalysed by purine-nucleoside phosphorylase: BXY_17750.
* Guanine => GMP. GMP + Diphosphate <=> Guanine + 5-Phospho-alpha-D-ribose 1-diphosphate (R01229, EC 2.4.2.22, 2.4.2.8). Catalysed by hypoxanthine phosphoribosyltransferase: BXY_35220; xanthine phosphoribosyltransferase: BXY_16440.
* dGMP <=> dGDP. ATP + dGMP <=> ADP + dGDP (R02090, EC 2.7.4.8). Catalysed by guanylate kinase: BXY_13520.
* Uracil => UMP. UMP + Diphosphate <=> Uracil + 5-Phospho-alpha-D-ribose 1-diphosphate (R00966, EC 2.4.2.9). Catalysed by uracil phosphoribosyltransferase: BXY_19210.
* UMP => Uridine. UMP + H2O <=> Uridine + Orthophosphate (R00963, EC 3.1.3.5, 3.1.3.-). Catalysed by 5'-nucleotidase: BXY_06030, BXY_17330; 5'/3'-nucleotidase: BXY_31270; pyrimidine 5'-nucleotidase: BXY_10430.
* Uridine => UMP. ATP + Uridine <=> ADP + UMP (R00964, EC 2.7.1.48). Catalysed by uridine kinase: BXY_16970, BXY_41920.
* Uridine => UMP. GTP + Uridine <=> GDP + UMP (R00968, EC 2.7.1.48). Catalysed by uridine kinase: BXY_16970, BXY_41920.
* Uridine <=> Uracil. Uridine + Orthophosphate <=> Uracil + alpha-D-Ribose 1-phosphate (R01876, EC 2.4.2.3). Catalysed by uridine phosphorylase: BXY_36750.
* CMP => Cytidine. CMP + H2O <=> Cytidine + Orthophosphate (R00511, EC 3.1.3.5, 3.1.3.-). Catalysed by 5'-nucleotidase: BXY_06030, BXY_17330; 5'/3'-nucleotidase: BXY_31270; pyrimidine 5'-nucleotidase: BXY_10430.
* Cytidine => CMP. ATP + Cytidine <=> ADP + CMP (R00513, EC 2.7.1.48). Catalysed by uridine kinase: BXY_16970, BXY_41920.
* CMP <=> CDP. ATP + CMP <=> ADP + CDP (R00512, EC 2.7.4.25). Catalysed by CMP/dCMP kinase: BXY_12430.
* Cytidine => CMP. GTP + Cytidine <=> GDP + CMP (R00517, EC 2.7.1.48). Catalysed by uridine kinase: BXY_16970, BXY_41920.
* Cytidine => Uridine. Cytidine + H2O <=> Uridine + Ammonia (R01878, EC 3.5.4.5). Catalysed by cytidine deaminase: BXY_45570.
* dCMP => dUMP. dCMP + H2O <=> dUMP + Ammonia (R01663, EC 3.5.4.12). Catalysed by dCMP deaminase: BXY_33440.
* dUMP => Deoxyuridine. dUMP + H2O <=> Deoxyuridine + Orthophosphate (R02102, EC 3.1.3.5, 3.1.3.-). Catalysed by 5'-nucleotidase: BXY_06030, BXY_17330; 5'/3'-nucleotidase: BXY_31270; pyrimidine 5'-nucleotidase: BXY_10430.
* Deoxyuridine => dUMP. ATP + Deoxyuridine <=> ADP + dUMP (R02099, EC 2.7.1.21). Catalysed by thymidine kinase: BXY_10390.
* dCMP => Deoxycytidine. dCMP + H2O <=> Deoxycytidine + Orthophosphate (R01664, EC 3.1.3.5, 3.1.3.-). Catalysed by 5'-nucleotidase: BXY_06030, BXY_17330; 5'/3'-nucleotidase: BXY_31270; pyrimidine 5'-nucleotidase: BXY_10430.
* dCMP <=> dCDP. ATP + dCMP <=> ADP + dCDP (R01665, EC 2.7.4.25). Catalysed by CMP/dCMP kinase: BXY_12430.
* Deoxycytidine => Deoxyuridine. Deoxycytidine + H2O <=> Deoxyuridine + Ammonia (R02485, EC 3.5.4.5). Catalysed by cytidine deaminase: BXY_45570.
* dTMP => Thymidine. dTMP + H2O <=> Thymidine + Orthophosphate (R01569, EC 3.1.3.5, 3.1.3.-). Catalysed by 5'-nucleotidase: BXY_06030, BXY_17330; 5'/3'-nucleotidase: BXY_31270; pyrimidine 5'-nucleotidase: BXY_10430.
* Thymidine => dTMP. ATP + Thymidine <=> ADP + dTMP (R01567, EC 2.7.1.21). Catalysed by thymidine kinase: BXY_10390.
* dTTP => dTMP. dTTP + H2O <=> dTMP + Diphosphate (R11323, EC 3.6.1.-). Catalysed by nucleoside triphosphate pyrophosphatase: BXY_46770.
* Adenosine <=> Adenine. Adenosine + Orthophosphate <=> Adenine + alpha-D-Ribose 1-phosphate (R01561, EC 2.4.2.1). Catalysed by purine-nucleoside phosphorylase: BXY_17750; purine-nucleoside/S-methyl-5'-thioadenosine phosphorylase / adenosine deaminase: BXY_35250.
* Xanthine => Xanthosine 5'-phosphate. Xanthosine 5'-phosphate + Diphosphate <=> Xanthine + 5-Phospho-alpha-D-ribose 1-diphosphate (R02142, EC 2.4.2.22, 2.4.2.8). Catalysed by hypoxanthine phosphoribosyltransferase: BXY_35220; xanthine phosphoribosyltransferase: BXY_16440.
* Xanthosine 5'-phosphate => Xanthosine. Xanthosine 5'-phosphate + H2O <=> Xanthosine + Orthophosphate (R02719, EC 3.1.3.5). Catalysed by 5'-nucleotidase: BXY_06030, BXY_17330; 5'/3'-nucleotidase: BXY_31270.
* Xanthosine <=> Xanthine. Xanthosine + Orthophosphate <=> Xanthine + alpha-D-Ribose 1-phosphate (R02297, EC 2.4.2.1). Catalysed by purine-nucleoside phosphorylase: BXY_17750.
* ATP => dATP. ATP + Formate <=> dATP + CO2 + H2O (R11634, EC 1.1.98.6). Catalysed by ribonucleoside-triphosphate reductase (formate): BXY_13400.
* GTP => dGTP. GTP + Formate <=> dGTP + CO2 + H2O (R11633, EC 1.1.98.6). Catalysed by ribonucleoside-triphosphate reductase (formate): BXY_13400.
* UTP => UMP. UTP + H2O <=> UMP + Diphosphate (R00662, EC 3.6.1.-). Catalysed by nucleoside triphosphate pyrophosphatase: BXY_46770.
* UTP => dUTP. UTP + Formate <=> dUTP + CO2 + H2O (R11635, EC 1.1.98.6). Catalysed by ribonucleoside-triphosphate reductase (formate): BXY_13400.
* CTP => CMP. CTP + H2O <=> CMP + Diphosphate (R00515, EC 3.6.1.-). Catalysed by nucleoside triphosphate pyrophosphatase: BXY_46770.
* CTP => dCTP. CTP + Formate <=> dCTP + CO2 + H2O (R11636, EC 1.1.98.6). Catalysed by ribonucleoside-triphosphate reductase (formate): BXY_13400.
* XTP => Xanthosine 5'-phosphate. XTP + H2O <=> Xanthosine 5'-phosphate + Diphosphate (R02720, EC 3.6.1.66). Catalysed by XTP/dITP diphosphohydrolase: BXY_22600.
* dIDP <=> dITP. ATP + dIDP <=> ADP + dITP (R03530, EC 2.7.4.6). Catalysed by nucleoside-diphosphate kinase: BXY_30360.
* dITP => 2'-Deoxyinosine 5'-phosphate. dITP + H2O <=> 2'-Deoxyinosine 5'-phosphate + Diphosphate (R03531, EC 3.6.1.66). Catalysed by XTP/dITP diphosphohydrolase: BXY_22600.
* 2'-Deoxyinosine 5'-phosphate => Deoxyinosine. 2'-Deoxyinosine 5'-phosphate + H2O <=> Deoxyinosine + Orthophosphate (R12958, EC 3.1.3.5). Catalysed by 5'-nucleotidase: BXY_06030, BXY_17330; 5'/3'-nucleotidase: BXY_31270.
* Deoxyinosine <=> Hypoxanthine. Deoxyinosine + Orthophosphate <=> Hypoxanthine + 2-Deoxy-D-ribose 1-phosphate (R02748, EC 2.4.2.1). Catalysed by purine-nucleoside phosphorylase: BXY_17750.
* IDP <=> ITP. ATP + IDP <=> ADP + ITP (R00722, EC 2.7.4.6). Catalysed by nucleoside-diphosphate kinase: BXY_30360.
* dAMP <=> dADP. ATP + dAMP <=> ADP + dADP (R01547, EC 2.7.4.3). Catalysed by adenylate kinase: BXY_35230.
* dAMP => Deoxyadenosine. dAMP + H2O <=> Deoxyadenosine + Orthophosphate (R02088, EC 3.1.3.5). Catalysed by 5'-nucleotidase: BXY_06030, BXY_17330; 5'/3'-nucleotidase: BXY_31270.
* Deoxyadenosine <=> Adenine. Deoxyadenosine + Orthophosphate <=> Adenine + 2-Deoxy-D-ribose 1-phosphate (R02557, EC 2.4.2.1). Catalysed by purine-nucleoside phosphorylase: BXY_17750.

The pathway described above: Nucleotide metabolism - Bacteroides xylanisolvens
KEGG pathway bxy01232
Class: Pathway map

Modules complete in this genome:
* Adenine ribonucleotide biosynthesis, IMP => ADP,ATP (M00049)
* Guanine ribonucleotide biosynthesis, IMP => GDP,GTP (M00050)
